A KEGG organism pathway
Organism: Streptococcus agalactiae 2603 (serotype V) (Prokaryotes > Bacteria > Bacilli > Streptococcus)
Projected from a reference pathway through KEGG orthologs, so not all of it need apply to this organism.

## Reactions
- GM4 => Galactosylceramide. Galactosylceramide + N-Acetylneuraminate <=> GM4 + H2O (R04018, EC 3.2.1.18). Catalysed by sialidase-1: SAG1932.
- GM3 => Lactosylceramide. Lactosylceramide + N-Acetylneuraminate <=> GM3 + H2O (R03491, EC 3.2.1.18). Catalysed by sialidase-1: SAG1932.

The pathway described above: Sphingolipid metabolism - Streptococcus agalactiae 2603 (serotype V)
KEGG pathway sag00600
Class: Metabolism > Lipid metabolism
